One subsystem of SRR9219925.asm1 (Gibbons-Lab/2021_microbiome_course_data), a genome-scale metabolic model of an organism or community that the file does not name: 17 reactions and 12 genes.
The model file names no subsystems; reactions are grouped by the subsystem or pathway that their identifiers have in BiGG, VMH, KEGG or MetaCyc, so a group may be only a fragment of its pathway.

reaction | equation | compartment | EC | gene rule | PMID
Tetrahydrodipicolinate acetyltransferase | Acetyl-CoA + H2O + 2,3,4,5-Tetrahydrodipicolinate ⇌ N Acetyl L 2 amino 6 oxopimelate + Coenzyme A | cytosol | 2.3.1.-, 2.3.1.89 | - | -
Acetyl L L diaminopimelate aminotransferase | N Acetyl L 2 amino 6 oxopimelate + L-Glutamate → N6 Acetyl LL 2 6 diaminopimelate + 2-Oxoglutarate | cytosol | - | k141_541_15 | -
N6 acetyl LL 2 6 diaminoheptanedioate amidohydrolase | N6 Acetyl LL 2 6 diaminopimelate + H2O ⇌ LL-2,6-Diaminoheptanedioate + Acetate | cytosol | - | k141_901_10 | -
Histidinol phosphate transaminase | L-Glutamate + 3-(Imidazol-4-yl)-2-oxopropyl phosphate ⇌ 2-Oxoglutarate + L-Histidinol phosphate | cytosol | 2.6.1.9 | k141_553_5 or k141_636_17 | -
Dihydroxy acid dehydratase  2 3 dihydroxy 3 methylpentanoate | (R)-2,3-Dihydroxy-3-methylpentanoate → R 2 Oxo 3 methylpentanoate + H2O | cytosol | - | k141_553_13 | -
Isoleucine dehydrogenase | H2O + L-Isoleucine + Nicotinamide adenine dinucleotide ⇌ R 2 Oxo 3 methylpentanoate + H+ + Nicotinamide adenine dinucleotide - reduced + Ammonium | cytosol | 1.4.1.20, 1.4.1.9 | - | -
Formimidoylglutamase | N-Formimidoyl-L-glutamate + H2O → Formamide + L-Glutamate | cytosol | 3.5.3.8 | - | -
Ornithine transacetylase | N2-Acetyl-L-ornithine + L-Glutamate ⇌ N-Acetyl-L-glutamate + L Ornithine | cytosol | 2.3.1.35 | k141_481_9 | -
Ornithine carbamoyltransferase | Carbamoyl phosphate + L Ornithine ⇌ L-Citrulline + H+ + Phosphate | cytosol | 2.1.3.3 | k141_457_5 | -
Imidazole glycerol 3 phosphate synthase | L-Glutamine + 5-[(5-phospho-1-deoxyribulos-1-ylamino)methylideneamino]-1-(5-phosphoribosyl)imidazole-4-carboxamide → 5-Amino-1-(5-Phospho-D-ribosyl)imidazole-4-carboxamide + D-erythro-1-(Imidazol-4-yl)glycerol 3-phosphate + L-Glutamate + H+ | cytosol | 2.4.2.-, 4.1.3.- | k141_553_6 or (k141_553_5 and k141_553_6) | -
Imidazoleglycerol phosphate dehydratase | D-erythro-1-(Imidazol-4-yl)glycerol 3-phosphate → H2O + 3-(Imidazol-4-yl)-2-oxopropyl phosphate | cytosol | 4.2.1.19 | k141_245_8 | -
L methionine R oxide reductase  trdrd | L methionine R oxide + Reduced thioredoxin → H2O + L-Methionine + Oxidized thioredoxin | cytosol | - | - | -
L methionine S oxide reductase  trdrd | L Methionine S oxide + Reduced thioredoxin → H2O + L-Methionine + Oxidized thioredoxin | cytosol | 1.8.4.13, 1.8.4.14 | - | -
Phosphoribosyl AMP cyclohydrolase | H2O + 1-(5-Phosphoribosyl)-AMP → 1-(5-Phosphoribosyl)-5-[(5-phosphoribosylamino)methylideneamino]imidazole-4-carboxamide | cytosol | 3.5.4.19 | k141_245_7 | -
Sulfinoalanine decarboxylase | L-Cysteate + H+ → CO2 + Taurine | cytosol | 4.1.1.15, 4.1.1.29 | - | -
Tryptophanase  L cysteine | L-Cysteine + H2O → Hydrogen sulfide + Ammonium + Pyruvate | cytosol | 4.4.1.1, 4.4.1.28, 4.4.1.8 | k141_636_1 | -
2 keto 4 methylthiobutyrate transamination | 2-keto-4-methylthiobutyrate + L-Aspartate → L-Methionine + Oxaloacetate | cytosol | - | k141_462_32 | -

Subsystem: Amino acids and related molecules